One subsystem of AGORA2 Exiguobacterium nov ERR2221364, a genome-scale metabolic model of Exiguobacterium nov ERR2221364, version 2.01: 5 reactions and 10 genes.

reaction | equation | compartment | EC | gene rule | PMID
UTP-Glucose-1-Phosphate Uridylyltransferase | D-Glucose 1-phosphate + H+ + UTP <-> Diphosphate + UDPglucose | cytosol | 2.7.7.9 | ERR2221364.contigs.RAST.CDS.1046 or ERR2221364.contigs.RAST.CDS.1064 | -
UDPglucose 4-Epimerase | UDPglucose <-> UDP-D-galactose(2-) | cytosol | 5.1.3.2 | ERR2221364.contigs.RAST.CDS.1034 or ERR2221364.contigs.RAST.CDS.1519 or ERR2221364.contigs.RAST.CDS.1790 or ERR2221364.contigs.RAST.CDS.1039 | -
Galactose-1-Phosphate Uridylyltransferase | D-galactopyranose 1-phosphate + H+ + UTP <-> Diphosphate + UDP-D-galactose(2-) | cytosol | 2.7.7.10, 2.7.7.64 | ERR2221364.contigs.RAST.CDS.1518 | -
b-galactosidase | H2O + Lactose -> D-Galactose + D-glucose | cytosol | 3.2.1.23 | ERR2221364.contigs.RAST.CDS.1522 or ERR2221364.contigs.RAST.CDS.1267 | -
Galactokinase | ATP + D-Galactose -> ADP + D-galactopyranose 1-phosphate + H+ | cytosol | 2.7.1.6 | ERR2221364.contigs.RAST.CDS.1520 | -

Genes: ERR2221364.contigs.RAST.CDS.1520, ERR2221364.contigs.RAST.CDS.1518, ERR2221364.contigs.RAST.CDS.1046, ERR2221364.contigs.RAST.CDS.1064, ERR2221364.contigs.RAST.CDS.1522, ERR2221364.contigs.RAST.CDS.1267, ERR2221364.contigs.RAST.CDS.1034, ERR2221364.contigs.RAST.CDS.1519, ERR2221364.contigs.RAST.CDS.1790, ERR2221364.contigs.RAST.CDS.1039

Subsystem: Galactose metabolism